Nucleotide metabolism in Homo sapiens (part 1 of 2)
Subsystem of ecModel (SysBioChalmers/EnzymeConstrained_humanModels), a genome-scale metabolic model of Homo sapiens. It holds 430 reactions and 141 genes.

- ATP [mitochondria] + H2O [mitochondria] + 6.6934e-07 prot_Q9BY32 [extracellular] => AMP [mitochondria] + H+ [mitochondria] + PPi [mitochondria]. (No1), encoded by ITPA.
- ADP + H2O => pmet_HMR_3999 in the extracellular. (arm), encoded by ENTPD1 or ENTPD3.
- 3.5935e-06 prot_P49961 + pmet_HMR_3999 => AMP + H+ + Pi in the extracellular. (No1), encoded by ENTPD1.
- 3.5935e-06 prot_O75355 + pmet_HMR_3999 => AMP + H+ + Pi in the extracellular. (No2), encoded by ENTPD3.
- ATP [cytosol] + thymidine [cytosol] + 9.8503e-07 prot_P04183 [extracellular] => ADP [cytosol] + dTMP [cytosol] + H+ [cytosol]. (No1), encoded by TK1.
- H2O + UTP => pmet_HMR_4061 in the extracellular. (arm), encoded by ENTPD1 or ENTPD3.
- 2.6864e-06 prot_P49961 + pmet_HMR_4061 => H+ + Pi + UDP in the extracellular. (No1), encoded by ENTPD1.
- 2.6864e-06 prot_O75355 + pmet_HMR_4061 => H+ + Pi + UDP in the extracellular. (No2), encoded by ENTPD3.
- adenosine + ATP => pmet_HMR_4083 in the mitochondria. (arm), encoded by ADK or DCK.
- 0.00055556 prot_P55263 [extracellular] + pmet_HMR_4083 [mitochondria] => ADP [mitochondria] + AMP [mitochondria] + H+ [mitochondria]. (No1), encoded by ADK.
- 0.00069444 prot_P27707 [extracellular] + pmet_HMR_4083 [mitochondria] => ADP [mitochondria] + AMP [mitochondria] + H+ [mitochondria]. (No2), encoded by DCK.
- GTP + H2O => pmet_HMR_4136 in the extracellular. (arm), encoded by DNM2 or DNM1L or EEF1A2 or DNM1 or ENTPD1 or EFL1 or EEF1A1 or GFM2 or EEF2 or ENTPD3 or GFM1 or CANT1 or TUFM or ENTPD5 or ENTPD4 or ENTPD6.
- pmet_HMR_4136 + 0.00015873 prot_P50570 => GDP + H+ + Pi in the extracellular. (No1), encoded by DNM2.
- pmet_HMR_4136 + 0.00015873 prot_O00429 => GDP + H+ + Pi in the extracellular. (No2), encoded by DNM1L.
- pmet_HMR_4136 + 0.00015873 prot_Q05639 => GDP + H+ + Pi in the extracellular. (No3), encoded by EEF1A2.
- pmet_HMR_4136 + 0.00015873 prot_Q05193 => GDP + H+ + Pi in the extracellular. (No4), encoded by DNM1.
- 3.4336e-06 prot_P49961 + pmet_HMR_4136 => GDP + H+ + Pi in the extracellular. (No5), encoded by ENTPD1.
- pmet_HMR_4136 + 0.00015873 prot_Q7Z2Z2 => GDP + H+ + Pi in the extracellular. (No6), encoded by EFL1.
- pmet_HMR_4136 + 0.00015873 prot_P68104 => GDP + H+ + Pi in the extracellular. (No7), encoded by EEF1A1.
- pmet_HMR_4136 + 0.00015873 prot_Q969S9 => GDP + H+ + Pi in the extracellular. (No8), encoded by GFM2.
- pmet_HMR_4136 + 0.00015873 prot_P13639 => GDP + H+ + Pi in the extracellular. (No9), encoded by EEF2.
- 3.4336e-06 prot_O75355 + pmet_HMR_4136 => GDP + H+ + Pi in the extracellular. (No10), encoded by ENTPD3.
- pmet_HMR_4136 + 0.00015873 prot_Q96RP9 => GDP + H+ + Pi in the extracellular. (No11), encoded by GFM1.
- 1.1671e-06 prot_Q8WVQ1 + pmet_HMR_4136 => GDP + H+ + Pi in the extracellular. (No12), encoded by CANT1.
- pmet_HMR_4136 + 0.00015873 prot_P49411 => GDP + H+ + Pi in the extracellular. (No13), encoded by TUFM.
- 7.2527e-08 prot_O75356 + pmet_HMR_4136 => GDP + H+ + Pi in the extracellular. (No14), encoded by ENTPD5.
- 1.1671e-06 prot_Q9Y227 + pmet_HMR_4136 => GDP + H+ + Pi in the extracellular. (No15), encoded by ENTPD4.
- 1.1671e-06 prot_O75354 + pmet_HMR_4136 => GDP + H+ + Pi in the extracellular. (No16), encoded by ENTPD6.
- ATP + cytidine => pmet_HMR_4180 in the cytosol. (arm), encoded by UCK1 or UCK2 or UCKL1.
- 8.6806e-05 prot_Q9HA47 [extracellular] + pmet_HMR_4180 [cytosol] => ADP [cytosol] + CMP [cytosol] + H+ [cytosol]. (No1), encoded by UCK1.
- 8.6806e-05 prot_Q9BZX2 [extracellular] + pmet_HMR_4180 [cytosol] => ADP [cytosol] + CMP [cytosol] + H+ [cytosol]. (No2), encoded by UCK2.
- 8.6806e-05 prot_Q9NWZ5 [extracellular] + pmet_HMR_4180 [cytosol] => ADP [cytosol] + CMP [cytosol] + H+ [cytosol]. (No3), encoded by UCKL1.
- ATP + H+ + sulfate => pmet_HMR_4185 in the cytosol. (arm), encoded by PAPSS1 or PAPSS2.
- pmet_HMR_4185 [cytosol] + 6.3131e-05 prot_O43252 [extracellular] => adenylyl sulfate [cytosol] + PPi [cytosol]. (No1), encoded by PAPSS1.
- adenylyl sulfate + ATP => pmet_HMR_4186 in the cytosol. (arm), encoded by PAPSS1 or PAPSS2.
- 6.3131e-05 prot_O43252 [extracellular] + pmet_HMR_4186 [cytosol] => ADP [cytosol] + H+ [cytosol] + PAPS [cytosol]. (No1), encoded by PAPSS1.
- 6.3131e-05 prot_O95340 [extracellular] + pmet_HMR_4186 [cytosol] => ADP [cytosol] + H+ [cytosol] + PAPS [cytosol]. (No2), encoded by PAPSS2.
- pmet_HMR_4185 [cytosol] + 6.3131e-05 prot_O95340 [extracellular] => adenylyl sulfate [cytosol] + PPi [cytosol]. (No2), encoded by PAPSS2.
- H2O + IDP => pmet_HMR_4342 in the extracellular. (arm), encoded by ENTPD1 or ENTPD3 or CANT1 or ENTPD5 or ENTPD4 or ENTPD6.
- 3.4766e-06 prot_P49961 + pmet_HMR_4342 => H+ + IMP + Pi in the extracellular. (No1), encoded by ENTPD1.
- 3.4766e-06 prot_O75355 + pmet_HMR_4342 => H+ + IMP + Pi in the extracellular. (No2), encoded by ENTPD3.
- 1.1671e-06 prot_Q8WVQ1 + pmet_HMR_4342 => H+ + IMP + Pi in the extracellular. (No3), encoded by CANT1.
- 7.2527e-08 prot_O75356 + pmet_HMR_4342 => H+ + IMP + Pi in the extracellular. (No4), encoded by ENTPD5.
- 1.1671e-06 prot_Q9Y227 + pmet_HMR_4342 => H+ + IMP + Pi in the extracellular. (No5), encoded by ENTPD4.
- 1.1671e-06 prot_O75354 + pmet_HMR_4342 => H+ + IMP + Pi in the extracellular. (No6), encoded by ENTPD6.
- ATP [mitochondria] + thymidine [mitochondria] + 9.8503e-07 prot_O00142 [extracellular] => ADP [mitochondria] + dTMP [mitochondria] + H+ [mitochondria]. (No1), encoded by TK2.
- ATP [mitochondria] + deoxyguanosine [mitochondria] + 9.2593e-05 prot_Q16854 [extracellular] => ADP [mitochondria] + dGMP [mitochondria] + H+ [mitochondria]. (No1), encoded by DGUOK.
- ATP [cytosol] + deoxyadenosine [cytosol] + 1.5432e-06 prot_P00813 [extracellular] => ADP [cytosol] + dAMP [cytosol] + H+ [cytosol]. (No1), encoded by ADA.
- dAMP [cytosol] + dATP [cytosol] + 3.1584e-07 prot_Q9Y6K8 [extracellular] => 2 dADP [cytosol]. (reversible) (No1), encoded by AK5.
- 2 dADP [cytosol] + 3.1584e-07 prot_Q9Y6K8 [extracellular] => dAMP [cytosol] + dATP [cytosol]. (No1), encoded by AK5.
- 0.3 dATP + 0.2 dCTP + 0.2 dGTP + 0.3 dTTP => pmet_HMR_7160 in the cytosol. (arm), encoded by (POLE4 and POLE3) or (POLD1 and POLD3 and POLD2 and POLD4) or (POLA2 and POLA1) or (POLA2 and POLD1 and POLD3 and POLE2 and POLA1 and POLD2 and POLE4 and POLE3 and POLD4 and POLE) or REV3L or POLQ or POLB or POLI or RFC5 or TENT4A or POLK or POLM or MYBBP1A or POLG or POLL or POLH or POLG2.
- pmet_HMR_7160 [cytosol] + 0.0067751 prot_Q9NR33 [extracellular] + 0.0067751 prot_Q9NRF9 [extracellular] => DNA [cytosol] + PPi [cytosol]. (No1), encoded by POLE4 and POLE3.
- DNA + H2O => pmet_HMR_7163 in the cytosol. (arm), encoded by (RAD1 and RAD9A) or ENSG00000164053 or TREX1.
- pmet_HMR_7163 [cytosol] + 0.0010643 prot_O60671 [extracellular] + 0.0010643 prot_Q99638 [extracellular] => 0.3 dAMP [cytosol] + 0.2 dCMP [cytosol] + 0.2 dGMP [cytosol] + 0.3 dTMP [cytosol]. (No1), encoded by RAD1 and RAD9A.
- dCMP [cytosol] + H2O [cytosol] + 2.8935e-07 prot_P32321 [extracellular] => dUMP [cytosol] + NH3 [cytosol]. (No1), encoded by DCTD.
- ATP [cytosol] + dUMP [cytosol] + 5.787e-05 prot_P23919 [extracellular] => ADP [cytosol] + dUDP [cytosol]. (reversible) (No1), encoded by DTYMK.
- dUDP [cytosol] + H2O [cytosol] + 4.2735e-06 prot_P33316 [extracellular] => dUMP [cytosol] + H+ [cytosol] + Pi [cytosol]. (No1), encoded by DUT.
- ADP [cytosol] + dUDP [cytosol] + 5.787e-05 prot_P23919 [extracellular] => ATP [cytosol] + dUMP [cytosol]. (No1), encoded by DTYMK.
- dCMP [cytosol] + dGTP [cytosol] + 3.8052e-06 prot_P30085 [extracellular] => dCDP [cytosol] + dGDP [cytosol]. (reversible) (No1), encoded by CMPK1.
- dCDP [cytosol] + H2O [cytosol] + 2.9869e-05 prot_Q9H773 [extracellular] => dCMP [cytosol] + H+ [cytosol] + Pi [cytosol]. (No1), encoded by DCTPP1.
- dCMP [cytosol] + dCTP [cytosol] + 3.8052e-06 prot_P30085 [extracellular] => 2 dCDP [cytosol]. (reversible) (No1), encoded by CMPK1.
- dCDP [cytosol] + UDP [cytosol] + 1.4775e-06 prot_P30085 [extracellular] => dCTP [cytosol] + UMP [cytosol]. (No1), encoded by CMPK1.
- dCTP [cytosol] + UMP [cytosol] + 1.4775e-06 prot_P30085 [extracellular] => dCDP [cytosol] + UDP [cytosol]. (reversible) (No1), encoded by CMPK1.
- dCDP [cytosol] + dGDP [cytosol] + 1.4775e-06 prot_P30085 [extracellular] => dCMP [cytosol] + dGTP [cytosol]. (No1), encoded by CMPK1.
- dATP [cytosol] + dCMP [cytosol] + 3.8052e-06 prot_P30085 [extracellular] => dADP [cytosol] + dCDP [cytosol]. (reversible) (No1), encoded by CMPK1.
- dADP [cytosol] + UDP [cytosol] + 1.4775e-06 prot_P30085 [extracellular] => dATP [cytosol] + UMP [cytosol]. (No1), encoded by CMPK1.
- dATP [cytosol] + UMP [cytosol] + 1.4775e-06 prot_P30085 [extracellular] => dADP [cytosol] + UDP [cytosol]. (reversible) (No1), encoded by CMPK1.
- dADP [cytosol] + dCDP [cytosol] + 1.4775e-06 prot_P30085 [extracellular] => dATP [cytosol] + dCMP [cytosol]. (No1), encoded by CMPK1.
- CMP [cytosol] + dATP [cytosol] + 2.1368e-06 prot_P30085 [extracellular] => CDP [cytosol] + dADP [cytosol]. (reversible) (No1), encoded by CMPK1.
- CDP [cytosol] + GDP [cytosol] + 7.3099e-06 prot_P30085 [extracellular] => CMP [cytosol] + GTP [cytosol]. (No1), encoded by CMPK1.
- ADP [cytosol] + CDP [cytosol] + 1.4775e-06 prot_P30085 [extracellular] => ATP [cytosol] + CMP [cytosol]. (No1), encoded by CMPK1.
- 0.18 ADP + 0.3 CDP + 0.34 GDP + 0.18 UDP => pmet_HMR_7162 in the cytosol. (arm), encoded by (POLR3G or POLR3GL) and (PAPOLA or PAPOLG or TENT2) and (TUT7 or TUT4 or TUT1) and (ENSG00000181222 or ENSG00000284832) and (POLR3E or ENSG00000284282) and (POLR1H or ENSG00000206502 or ENSG00000224859 or ENSG00000233795 or ENSG00000235176 or ENSG00000235443 or ENSG00000236808 or ENSG00000236949) and POLR2J and POLR3B and POLR2B and POLR1A and POLR2E and POLRMT and POLR2F and POLR3H and POLR2C and POLR2I and MTPAP and POLR1B and POLR3F and POLR1E and POLR2D and POLR2K and POLR3A and POLR3K and POLR2H and POLR2G and POLR3D and POLR1C and POLR2L and POLR3C and ENSG00000186184.
- 0.0015432 prot_O15318 [extracellular] + pmet_HMR_7162 [cytosol] => Pi [cytosol] + RNA [cytosol]. (No1), encoded by POLR3G.
- H2O + RNA => pmet_HMR_7164 in the cytosol. (arm), encoded by (RAD1 and RAD9A) or ENSG00000164053 or TREX1.
- 0.0010643 prot_O60671 [extracellular] + 0.0010643 prot_Q99638 [extracellular] + pmet_HMR_7164 [cytosol] => 0.18 AMP [cytosol] + 0.3 CMP [cytosol] + 0.34 GMP [cytosol] + 0.18 UMP [cytosol]. (No1), encoded by RAD1 and RAD9A.
- CTP [cytosol] + UMP [cytosol] + 1.4775e-06 prot_P30085 [extracellular] => CDP [cytosol] + UDP [cytosol]. (reversible) (No1), encoded by CMPK1.
- CDP [cytosol] + UDP [cytosol] + 1.4775e-06 prot_P30085 [extracellular] => CTP [cytosol] + UMP [cytosol]. (No1), encoded by CMPK1.
- 0.18 ATP + 0.3 CTP + 0.34 GTP + 0.18 UTP => pmet_HMR_7161 in the cytosol. (arm), encoded by (POLR3G or POLR3GL) and (PAPOLA or PAPOLG or TENT2) and (TUT7 or TUT4 or TUT1) and (ENSG00000181222 or ENSG00000284832) and (POLR3E or ENSG00000284282) and (POLR1H or ENSG00000206502 or ENSG00000224859 or ENSG00000233795 or ENSG00000235176 or ENSG00000235443 or ENSG00000236808 or ENSG00000236949) and POLR2J and POLR3B and POLR2B and POLR1A and POLR2E and POLRMT and POLR2F and POLR3H and POLR2C and POLR2I and MTPAP and POLR1B and POLR3F and POLR1E and POLR2D and POLR2K and POLR3A and POLR3K and POLR2H and POLR2G and POLR3D and POLR1C and POLR2L and POLR3C and ENSG00000186184.
- pmet_HMR_7161 [cytosol] + 9.2764e-07 prot_O15318 [extracellular] => PPi [cytosol] + RNA [cytosol]. (No1), encoded by POLR3G.
- pmet_HMR_7161 [cytosol] + 0.00051546 prot_P51003 [extracellular] + 0.00051546 prot_Q9BT43 [extracellular] => PPi [cytosol] + RNA [cytosol]. (No2), encoded by POLR3GL and PAPOLA.
- pmet_HMR_7161 [cytosol] + 0.00051546 prot_Q9BWT3 [extracellular] => PPi [cytosol] + RNA [cytosol]. (No3), encoded by PAPOLG.
- pmet_HMR_7161 [cytosol] + 0.00051546 prot_Q5VYS8 [extracellular] + 0.00051546 prot_Q6PIY7 [extracellular] => PPi [cytosol] + RNA [cytosol]. (No4), encoded by TENT2 and TUT7.
- pmet_HMR_7161 [cytosol] + 0.091174 prot_Q5TAX3 [extracellular] => PPi [cytosol] + RNA [cytosol]. (No5), encoded by TUT4.
- pmet_HMR_7161 [cytosol] + 9.2764e-07 prot_P24928 [extracellular] + 9.2764e-07 prot_Q9H6E5 [extracellular] => PPi [cytosol] + RNA [cytosol]. (No6), encoded by TUT1 and ENSG00000181222.
- pmet_HMR_7161 [cytosol] + 9.2764e-07 prot_Q9NVU0 [extracellular] => PPi [cytosol] + RNA [cytosol]. (No7), encoded by POLR3E.
- pmet_HMR_7161 [cytosol] + 9.2764e-07 prot_Q9P1U0 [extracellular] => PPi [cytosol] + RNA [cytosol]. (No8), encoded by POLR1H.
- 9.2764e-07 prot_Q9Y535 [extracellular] + pmet_HMR_7161 [cytosol] + 9.2764e-07 prot_O00411 [extracellular] + 9.2764e-07 prot_O14802 [extracellular] + 9.2764e-07 prot_O15160 [extracellular] + 9.2764e-07 prot_O15514 [extracellular] + 9.2764e-07 prot_O95602 [extracellular] + 9.2764e-07 prot_P05423 [extracellular] + 9.2764e-07 prot_P19387 [extracellular] + 9.2764e-07 prot_P19388 [extracellular] + 9.2764e-07 prot_P30876 [extracellular] + 9.2764e-07 prot_P36954 [extracellular] + 9.2764e-07 prot_P52434 [extracellular] + 9.2764e-07 prot_P52435 [extracellular] + 9.2764e-07 prot_P53803 [extracellular] + 9.2764e-07 prot_P61218 [extracellular] + 9.2764e-07 prot_P62487 [extracellular] + 9.2764e-07 prot_P62875 [extracellular] + 9.2764e-07 prot_Q9BUI4 [extracellular] + 9.2764e-07 prot_Q9GZS1 [extracellular] + 9.2764e-07 prot_Q9H1D9 [extracellular] + 9.2764e-07 prot_Q9H9Y6 [extracellular] + 9.2764e-07 prot_Q9NVV4 [extracellular] + 9.2764e-07 prot_Q9NW08 [extracellular] + 9.2764e-07 prot_Q9Y2Y1 [extracellular] => PPi [cytosol] + RNA [cytosol]. (No9), no gene assigned.
- CTP [cytosol] + dCMP [cytosol] + 3.8052e-06 prot_P30085 [extracellular] => CDP [cytosol] + dCDP [cytosol]. (reversible) (No1), encoded by CMPK1.
- CDP [cytosol] + dGDP [cytosol] + 1.4775e-06 prot_P30085 [extracellular] => CMP [cytosol] + dGTP [cytosol]. (No1), encoded by CMPK1.
- dGTP [cytosol] + UMP [cytosol] + 1.4775e-06 prot_P30085 [extracellular] => dGDP [cytosol] + UDP [cytosol]. (reversible) (No1), encoded by CMPK1.
- dGDP [cytosol] + UDP [cytosol] + 1.4775e-06 prot_P30085 [extracellular] => dGTP [cytosol] + UMP [cytosol]. (No1), encoded by CMPK1.
- CMP [cytosol] + dGTP [cytosol] + 2.1368e-06 prot_P30085 [extracellular] => CDP [cytosol] + dGDP [cytosol]. (reversible) (No1), encoded by CMPK1.
- CDP [cytosol] + dCDP [cytosol] + 1.4775e-06 prot_P30085 [extracellular] => CTP [cytosol] + dCMP [cytosol]. (No1), encoded by CMPK1.
- CMP [cytosol] + CTP [cytosol] + 2.1368e-06 prot_P30085 [extracellular] => 2 CDP [cytosol]. (reversible) (No1), encoded by CMPK1.
- 2 CDP [cytosol] + 1.4775e-06 prot_P30085 [extracellular] => CMP [cytosol] + CTP [cytosol]. (No1), encoded by CMPK1.
- CDP [cytosol] + UDP [cytosol] + 1.4775e-06 prot_P30085 [extracellular] => CMP [cytosol] + UTP [cytosol]. (No1), encoded by CMPK1.
- UMP [cytosol] + UTP [cytosol] + 1.4775e-06 prot_P30085 [extracellular] => 2 UDP [cytosol]. (reversible) (No1), encoded by CMPK1.
- dCMP [cytosol] + UTP [cytosol] + 3.8052e-06 prot_P30085 [extracellular] => dCDP [cytosol] + UDP [cytosol]. (reversible) (No1), encoded by CMPK1.
- 2 dCDP [cytosol] + 1.4775e-06 prot_P30085 [extracellular] => dCMP [cytosol] + dCTP [cytosol]. (No1), encoded by CMPK1.
- dCMP [cytosol] + GTP [cytosol] + 5.623e-06 prot_Q9Y6K8 [extracellular] => dCDP [cytosol] + GDP [cytosol]. (reversible) (No1), encoded by AK5.
- dCDP [cytosol] + UDP [cytosol] + 1.4775e-06 prot_P30085 [extracellular] => dCMP [cytosol] + UTP [cytosol]. (No1), encoded by CMPK1.
- CMP [cytosol] + UTP [cytosol] + 2.1368e-06 prot_P30085 [extracellular] => CDP [cytosol] + UDP [cytosol]. (reversible) (No1), encoded by CMPK1.
- CDP [cytosol] + dADP [cytosol] + 1.4775e-06 prot_P30085 [extracellular] => CMP [cytosol] + dATP [cytosol]. (No1), encoded by CMPK1.
- CDP [cytosol] + dCDP [cytosol] + 1.4775e-06 prot_P30085 [extracellular] => CMP [cytosol] + dCTP [cytosol]. (No1), encoded by CMPK1.
- CMP [cytosol] + dCTP [cytosol] + 2.1368e-06 prot_P30085 [extracellular] => CDP [cytosol] + dCDP [cytosol]. (reversible) (No1), encoded by CMPK1.
- dCDP [cytosol] + GDP [cytosol] + 7.3099e-06 prot_Q9Y6K8 [extracellular] => dCMP [cytosol] + GTP [cytosol]. (No1), encoded by AK5.
- GTP [cytosol] + UMP [cytosol] + 1.4775e-06 prot_P30085 [extracellular] => GDP [cytosol] + UDP [cytosol]. (reversible) (No1), encoded by CMPK1.
- 0.0010643 prot_Q8WXE1 [extracellular] + pmet_HMR_7164 [cytosol] => 0.18 AMP [cytosol] + 0.3 CMP [cytosol] + 0.34 GMP [cytosol] + 0.18 UMP [cytosol]. (No2), encoded by ENSG00000164053.
- 0.0010643 prot_Q9NSU2 [extracellular] + pmet_HMR_7164 [cytosol] => 0.18 AMP [cytosol] + 0.3 CMP [cytosol] + 0.34 GMP [cytosol] + 0.18 UMP [cytosol]. (No3), encoded by TREX1.
- 0.0015432 prot_P51003 [extracellular] + 0.0015432 prot_Q9BT43 [extracellular] + pmet_HMR_7162 [cytosol] => Pi [cytosol] + RNA [cytosol]. (No2), encoded by POLR3GL and PAPOLA.
- 0.0015432 prot_Q9BWT3 [extracellular] + pmet_HMR_7162 [cytosol] => Pi [cytosol] + RNA [cytosol]. (No3), encoded by PAPOLG.
- 0.0015432 prot_Q5VYS8 [extracellular] + 0.0015432 prot_Q6PIY7 [extracellular] + pmet_HMR_7162 [cytosol] => Pi [cytosol] + RNA [cytosol]. (No4), encoded by TENT2 and TUT7.
- 0.30391 prot_Q5TAX3 [extracellular] + pmet_HMR_7162 [cytosol] => Pi [cytosol] + RNA [cytosol]. (No5), encoded by TUT4.
- 0.0015432 prot_P24928 [extracellular] + 0.0015432 prot_Q9H6E5 [extracellular] + pmet_HMR_7162 [cytosol] => Pi [cytosol] + RNA [cytosol]. (No6), encoded by TUT1 and ENSG00000181222.
- 0.0015432 prot_Q9NVU0 [extracellular] + pmet_HMR_7162 [cytosol] => Pi [cytosol] + RNA [cytosol]. (No7), encoded by POLR3E.
- 0.0015432 prot_Q9P1U0 [extracellular] + pmet_HMR_7162 [cytosol] => Pi [cytosol] + RNA [cytosol]. (No8), encoded by POLR1H.
- 0.0015432 prot_Q9Y535 [extracellular] + 0.0015432 prot_O00411 [extracellular] + 0.0015432 prot_O14802 [extracellular] + 0.0015432 prot_O15160 [extracellular] + 0.0015432 prot_O15514 [extracellular] + 0.0015432 prot_O95602 [extracellular] + 0.0015432 prot_P05423 [extracellular] + 0.0015432 prot_P19387 [extracellular] + 0.0015432 prot_P19388 [extracellular] + 0.0015432 prot_P30876 [extracellular] + 0.0015432 prot_P36954 [extracellular] + 0.0015432 prot_P52434 [extracellular] + 0.0015432 prot_P52435 [extracellular] + 0.0015432 prot_P53803 [extracellular] + 0.0015432 prot_P61218 [extracellular] + 0.0015432 prot_P62487 [extracellular] + 0.0015432 prot_P62875 [extracellular] + 0.0015432 prot_Q9BUI4 [extracellular] + 0.0015432 prot_Q9GZS1 [extracellular] + 0.0015432 prot_Q9H1D9 [extracellular] + 0.0015432 prot_Q9H9Y6 [extracellular] + 0.0015432 prot_Q9NVV4 [extracellular] + 0.0015432 prot_Q9NW08 [extracellular] + 0.0015432 prot_Q9Y2Y1 [extracellular] + pmet_HMR_7162 [cytosol] => Pi [cytosol] + RNA [cytosol]. (No9), no gene assigned.
- pmet_HMR_7163 [cytosol] + 0.0010643 prot_Q8WXE1 [extracellular] => 0.3 dAMP [cytosol] + 0.2 dCMP [cytosol] + 0.2 dGMP [cytosol] + 0.3 dTMP [cytosol]. (No2), encoded by ENSG00000164053.
- pmet_HMR_7163 [cytosol] + 0.0010643 prot_Q9NSU2 [extracellular] => 0.3 dAMP [cytosol] + 0.2 dCMP [cytosol] + 0.2 dGMP [cytosol] + 0.3 dTMP [cytosol]. (No3), encoded by TREX1.
- pmet_HMR_7160 [cytosol] + 0.0067751 prot_P28340 [extracellular] + 0.0067751 prot_P49005 [extracellular] + 0.0067751 prot_Q15054 [extracellular] + 0.0067751 prot_Q9HCU8 [extracellular] => DNA [cytosol] + PPi [cytosol]. (No2), encoded by POLD1 and POLD3 and POLD2 and POLD4.
- pmet_HMR_7160 [cytosol] + 0.0067751 prot_P09884 [extracellular] + 0.0067751 prot_Q14181 [extracellular] => DNA [cytosol] + PPi [cytosol]. (No3), encoded by POLA2 and POLA1.
- pmet_HMR_7160 [cytosol] + 0.0067751 prot_Q9NR33 [extracellular] + 0.0067751 prot_Q9NRF9 [extracellular] + 0.0067751 prot_P28340 [extracellular] + 0.0067751 prot_P49005 [extracellular] + 0.0067751 prot_Q15054 [extracellular] + 0.0067751 prot_Q9HCU8 [extracellular] + 0.0067751 prot_P09884 [extracellular] + 0.0067751 prot_Q14181 [extracellular] + 0.0067751 prot_P56282 [extracellular] + 0.0067751 prot_Q07864 [extracellular] => DNA [cytosol] + PPi [cytosol]. (No4), encoded by POLA2 and POLD1 and POLD3 and POLE2 and POLA1 and POLD2 and POLE4 and POLE3 and POLD4 and POLE.
- pmet_HMR_7160 [cytosol] + 0.0067751 prot_O60673 [extracellular] => DNA [cytosol] + PPi [cytosol]. (No5), encoded by REV3L.
- pmet_HMR_7160 [cytosol] + 0.0067751 prot_O75417 [extracellular] => DNA [cytosol] + PPi [cytosol]. (No6), encoded by POLQ.
- pmet_HMR_7160 [cytosol] + 0.0067751 prot_P06746 [extracellular] => DNA [cytosol] + PPi [cytosol]. (No7), encoded by POLB.
- pmet_HMR_7160 [cytosol] + 0.0067751 prot_Q9UNA4 [extracellular] => DNA [cytosol] + PPi [cytosol]. (No8), encoded by POLI.
- pmet_HMR_7160 [cytosol] + 0.0067751 prot_P40937 [extracellular] => DNA [cytosol] + PPi [cytosol]. (No9), encoded by RFC5.
- pmet_HMR_7160 [cytosol] + 0.0015432 prot_Q5XG87 [extracellular] => DNA [cytosol] + PPi [cytosol]. (No10), encoded by TENT4A.
- pmet_HMR_7160 [cytosol] + 0.0067751 prot_Q9UBT6 [extracellular] => DNA [cytosol] + PPi [cytosol]. (No11), encoded by POLK.
- pmet_HMR_7160 [cytosol] + 0.0067751 prot_Q9NP87 [extracellular] => DNA [cytosol] + PPi [cytosol]. (No12), encoded by POLM.
- pmet_HMR_7160 [cytosol] + 0.0067751 prot_Q9BQG0 [extracellular] => DNA [cytosol] + PPi [cytosol]. (No13), encoded by MYBBP1A.
- pmet_HMR_7160 [cytosol] + 0.0067751 prot_P54098 [extracellular] => DNA [cytosol] + PPi [cytosol]. (No14), encoded by POLG.
- pmet_HMR_7160 [cytosol] + 0.0067751 prot_Q9UGP5 [extracellular] => DNA [cytosol] + PPi [cytosol]. (No15), encoded by POLL.
- pmet_HMR_7160 [cytosol] + 0.0067751 prot_Q9Y253 [extracellular] => DNA [cytosol] + PPi [cytosol]. (No16), encoded by POLH.
- pmet_HMR_7160 [cytosol] + 0.0067751 prot_Q9UHN1 [extracellular] => DNA [cytosol] + PPi [cytosol]. (No17), encoded by POLG2.
- 10-formyl-THF [cytosol] + GAR [cytosol] + 3.7037e-05 prot_P22102 [extracellular] => H+ [cytosol] + N-formyl-GAR [cytosol] + THF [cytosol]. (No1), encoded by GART.
- AMP + H2O => pmet_HMR_7713 in the lysosome. (arm), encoded by NT5C2 or NT5C3A or NT5C or NT5E or NT5C3B.
- 9.6117e-07 prot_P49902 [extracellular] + pmet_HMR_7713 [lysosome] => adenosine [lysosome] + Pi [lysosome]. (No1), encoded by NT5C2.
- 9.6117e-07 prot_Q9H0P0 [extracellular] + pmet_HMR_7713 [lysosome] => adenosine [lysosome] + Pi [lysosome]. (No2), encoded by NT5C3A.
- 5.5556e-06 prot_Q8TCD5 [extracellular] + pmet_HMR_7713 [lysosome] => adenosine [lysosome] + Pi [lysosome]. (No3), encoded by NT5C.
- 9.6117e-07 prot_P21589 [extracellular] + pmet_HMR_7713 [lysosome] => adenosine [lysosome] + Pi [lysosome]. (No4), encoded by NT5E.
- 9.6117e-07 prot_Q969T7 [extracellular] + pmet_HMR_7713 [lysosome] => adenosine [lysosome] + Pi [lysosome]. (No5), encoded by NT5C3B.
- H2O + UMP => pmet_HMR_7716 in the lysosome. (arm), encoded by NT5C2 or NT5C3A or NT5C or NT5E or NT5C3B.
- 9.6117e-07 prot_P49902 [extracellular] + pmet_HMR_7716 [lysosome] => Pi [lysosome] + uridine [lysosome]. (No1), encoded by NT5C2.
- 9.6117e-07 prot_Q9H0P0 [extracellular] + pmet_HMR_7716 [lysosome] => Pi [lysosome] + uridine [lysosome]. (No2), encoded by NT5C3A.
- 2.8607e-07 prot_Q8TCD5 [extracellular] + pmet_HMR_7716 [lysosome] => Pi [lysosome] + uridine [lysosome]. (No3), encoded by NT5C.
- 9.6117e-07 prot_P21589 [extracellular] + pmet_HMR_7716 [lysosome] => Pi [lysosome] + uridine [lysosome]. (No4), encoded by NT5E.
- 9.6117e-07 prot_Q969T7 [extracellular] + pmet_HMR_7716 [lysosome] => Pi [lysosome] + uridine [lysosome]. (No5), encoded by NT5C3B.
- CMP + H2O => pmet_HMR_7721 in the lysosome. (arm), encoded by NT5C2 or NT5C3A or NT5C or NT5E or NT5C3B.
- 9.6117e-07 prot_P49902 [extracellular] + pmet_HMR_7721 [lysosome] => cytidine [lysosome] + Pi [lysosome]. (No1), encoded by NT5C2.
- 9.6117e-07 prot_Q9H0P0 [extracellular] + pmet_HMR_7721 [lysosome] => cytidine [lysosome] + Pi [lysosome]. (No2), encoded by NT5C3A.
- 2.8607e-07 prot_Q8TCD5 [extracellular] + pmet_HMR_7721 [lysosome] => cytidine [lysosome] + Pi [lysosome]. (No3), encoded by NT5C.
- 9.6117e-07 prot_P21589 [extracellular] + pmet_HMR_7721 [lysosome] => cytidine [lysosome] + Pi [lysosome]. (No4), encoded by NT5E.
- 9.6117e-07 prot_Q969T7 [extracellular] + pmet_HMR_7721 [lysosome] => cytidine [lysosome] + Pi [lysosome]. (No5), encoded by NT5C3B.
- dTMP + H2O => pmet_HMR_7725 in the lysosome. (arm), encoded by NT5C2 or NT5C3A or NT5C or NT5E or NT5C3B.
- 9.6117e-07 prot_P49902 [extracellular] + pmet_HMR_7725 [lysosome] => Pi [lysosome] + thymidine [lysosome]. (No1), encoded by NT5C2.
- 9.6117e-07 prot_Q9H0P0 [extracellular] + pmet_HMR_7725 [lysosome] => Pi [lysosome] + thymidine [lysosome]. (No2), encoded by NT5C3A.
- 4.5687e-05 prot_Q8TCD5 [extracellular] + pmet_HMR_7725 [lysosome] => Pi [lysosome] + thymidine [lysosome]. (No3), encoded by NT5C.
- 9.6117e-07 prot_P21589 [extracellular] + pmet_HMR_7725 [lysosome] => Pi [lysosome] + thymidine [lysosome]. (No4), encoded by NT5E.
- 9.6117e-07 prot_Q969T7 [extracellular] + pmet_HMR_7725 [lysosome] => Pi [lysosome] + thymidine [lysosome]. (No5), encoded by NT5C3B.
- GMP + H2O => pmet_HMR_7728 in the lysosome. (arm), encoded by NT5C2 or NT5C3A or NT5C or NT5E or NT5C3B.
- 9.6117e-07 prot_P49902 [extracellular] + pmet_HMR_7728 [lysosome] => guanosine [lysosome] + Pi [lysosome]. (No1), encoded by NT5C2.
- 9.6117e-07 prot_Q9H0P0 [extracellular] + pmet_HMR_7728 [lysosome] => guanosine [lysosome] + Pi [lysosome]. (No2), encoded by NT5C3A.
- 2.8607e-07 prot_Q8TCD5 [extracellular] + pmet_HMR_7728 [lysosome] => guanosine [lysosome] + Pi [lysosome]. (No3), encoded by NT5C.
- 9.6117e-07 prot_P21589 [extracellular] + pmet_HMR_7728 [lysosome] => guanosine [lysosome] + Pi [lysosome]. (No4), encoded by NT5E.
- 9.6117e-07 prot_Q969T7 [extracellular] + pmet_HMR_7728 [lysosome] => guanosine [lysosome] + Pi [lysosome]. (No5), encoded by NT5C3B.
- ADP [cytosol] + GDP [cytosol] + 3.5476e-07 prot_Q9Y6K8 [extracellular] => AMP [cytosol] + GTP [cytosol]. (No1), encoded by AK5.
- ADP [mitochondria] + GDP [mitochondria] + 2.3742e-06 prot_Q9UIJ7 [extracellular] => AMP [mitochondria] + GTP [mitochondria]. (No1), encoded by AK3.
- 2 UDP [cytosol] + 1.4775e-06 prot_P30085 [extracellular] => UMP [cytosol] + UTP [cytosol]. (No1), encoded by CMPK1.
- 2 UDP [nucleus] + 1.4775e-06 prot_P30085 [extracellular] => UMP [nucleus] + UTP [nucleus]. (No1), encoded by CMPK1.
- CTP [nucleus] + UMP [nucleus] + 1.4775e-06 prot_P30085 [extracellular] => CDP [nucleus] + UDP [nucleus]. (reversible) (No1), encoded by CMPK1.
- CDP [nucleus] + UDP [nucleus] + 1.4775e-06 prot_P30085 [extracellular] => CTP [nucleus] + UMP [nucleus]. (No1), encoded by CMPK1.
- ADP + CTP => pmet_HMR_7885 in the nucleus. (arm), encoded by NME1-NME2 or NME1 or NME2.
- 1.213e-06 prot_P15531 [extracellular] + pmet_HMR_7885 [nucleus] => ATP [nucleus] + CDP [nucleus]. (No1), encoded by NME1.
- CDP [nucleus] + dGDP [nucleus] + 1.4775e-06 prot_P30085 [extracellular] => CMP [nucleus] + dGTP [nucleus]. (No1), encoded by CMPK1.
- ADP + dGTP => pmet_HMR_7888 in the nucleus. (arm), encoded by NME1-NME2 or NME1 or NME2.
- 1.9841e-07 prot_P15531 [extracellular] + pmet_HMR_7888 [nucleus] => ATP [nucleus] + dGDP [nucleus]. (No1), encoded by NME1.
- dGDP [nucleus] + UDP [nucleus] + 1.4775e-06 prot_P30085 [extracellular] => dGTP [nucleus] + UMP [nucleus]. (No1), encoded by CMPK1.
- dGTP [nucleus] + UMP [nucleus] + 1.4775e-06 prot_P30085 [extracellular] => dGDP [nucleus] + UDP [nucleus]. (reversible) (No1), encoded by CMPK1.
- dCDP [nucleus] + dGDP [nucleus] + 1.4775e-06 prot_P30085 [extracellular] => dCMP [nucleus] + dGTP [nucleus]. (No1), encoded by CMPK1.
- ADP [nucleus] + dCMP [nucleus] + H+ [nucleus] + 8.5208e-05 prot_P27707 [extracellular] => ATP [nucleus] + deoxycytidine [nucleus]. (No1), encoded by DCK.
- ATP [nucleus] + deoxycytidine [nucleus] + 0.00069444 prot_P27707 [extracellular] => ADP [nucleus] + dCMP [nucleus] + H+ [nucleus]. (reversible) (No1), encoded by DCK.
- dCMP [nucleus] + H+ [nucleus] + UDP [nucleus] + 8.5208e-05 prot_P27707 [extracellular] => deoxycytidine [nucleus] + UTP [nucleus]. (No1), encoded by DCK.
- deoxycytidine [nucleus] + UTP [nucleus] + 0.0015518 prot_P27707 [extracellular] => dCMP [nucleus] + H+ [nucleus] + UDP [nucleus]. (reversible) (No1), encoded by DCK.
- dCMP [nucleus] + dGTP [nucleus] + 3.8052e-06 prot_P30085 [extracellular] => dCDP [nucleus] + dGDP [nucleus]. (reversible) (No1), encoded by CMPK1.
- dCDP [nucleus] + UDP [nucleus] + 1.4775e-06 prot_P30085 [extracellular] => dCTP [nucleus] + UMP [nucleus]. (No1), encoded by CMPK1.
- ADP + dCTP => pmet_HMR_7891 in the nucleus. (arm), encoded by NME1-NME2 or NME1 or NME2.
- 1.9841e-07 prot_P15531 [extracellular] + pmet_HMR_7891 [nucleus] => ATP [nucleus] + dCDP [nucleus]. (No1), encoded by NME1.
- 2 dCDP [nucleus] + 1.4775e-06 prot_P30085 [extracellular] => dCMP [nucleus] + dCTP [nucleus]. (No1), encoded by CMPK1.
- dCMP [nucleus] + dCTP [nucleus] + 3.8052e-06 prot_P30085 [extracellular] => 2 dCDP [nucleus]. (reversible) (No1), encoded by CMPK1.
- dADP [nucleus] + dCDP [nucleus] + 1.4775e-06 prot_P30085 [extracellular] => dATP [nucleus] + dCMP [nucleus]. (No1), encoded by CMPK1.
- ADP + dATP => pmet_HMR_7892 in the nucleus. (arm), encoded by NME1-NME2 or NME1 or NME2.
- 1.9841e-07 prot_P15531 [extracellular] + pmet_HMR_7892 [nucleus] => ATP [nucleus] + dADP [nucleus]. (No1), encoded by NME1.
- dADP [nucleus] + UDP [nucleus] + 1.4775e-06 prot_P30085 [extracellular] => dATP [nucleus] + UMP [nucleus]. (No1), encoded by CMPK1.
- dATP [nucleus] + UMP [nucleus] + 1.4775e-06 prot_P30085 [extracellular] => dADP [nucleus] + UDP [nucleus]. (reversible) (No1), encoded by CMPK1.
- CDP [nucleus] + dADP [nucleus] + 1.4775e-06 prot_P30085 [extracellular] => CMP [nucleus] + dATP [nucleus]. (No1), encoded by CMPK1.
- dATP [nucleus] + dCMP [nucleus] + 3.8052e-06 prot_P30085 [extracellular] => dADP [nucleus] + dCDP [nucleus]. (reversible) (No1), encoded by CMPK1.
- ATP + dADP => pmet_HMR_7892_REV in the nucleus. (reversible) (arm), encoded by NME1-NME2 or NME1 or NME2.
- 1.0522e-06 prot_P15531 [extracellular] + pmet_HMR_7892_REV [nucleus] => ADP [nucleus] + dATP [nucleus]. (reversible) (No1), encoded by NME1.
- CMP [nucleus] + dATP [nucleus] + 2.1368e-06 prot_P30085 [extracellular] => CDP [nucleus] + dADP [nucleus]. (reversible) (No1), encoded by CMPK1.
- ADP [nucleus] + CDP [nucleus] + 1.4775e-06 prot_P30085 [extracellular] => ATP [nucleus] + CMP [nucleus]. (No1), encoded by CMPK1.
- CDP [nucleus] + dCDP [nucleus] + 1.4775e-06 prot_P30085 [extracellular] => CTP [nucleus] + dCMP [nucleus]. (No1), encoded by CMPK1.
- CTP [nucleus] + dCMP [nucleus] + 3.8052e-06 prot_P30085 [extracellular] => CDP [nucleus] + dCDP [nucleus]. (reversible) (No1), encoded by CMPK1.
- CDP [nucleus] + GDP [nucleus] + 7.3099e-06 prot_P30085 [extracellular] => CMP [nucleus] + GTP [nucleus]. (No1), encoded by CMPK1.
- 2 CDP [nucleus] + 1.4775e-06 prot_P30085 [extracellular] => CMP [nucleus] + CTP [nucleus]. (No1), encoded by CMPK1.
- CMP [nucleus] + CTP [nucleus] + 2.1368e-06 prot_P30085 [extracellular] => 2 CDP [nucleus]. (reversible) (No1), encoded by CMPK1.
- CDP [nucleus] + UDP [nucleus] + 1.4775e-06 prot_P30085 [extracellular] => CMP [nucleus] + UTP [nucleus]. (No1), encoded by CMPK1.